210007.7 (emmamglass/PATHGENN): Terpenoid backbone biosynthesis
Organism: Streptococcus mutans UA159
13 reactions and 9 genes.
The model file names no subsystems; reactions are grouped by the subsystem or pathway that their identifiers have in BiGG, VMH, KEGG or MetaCyc, so a group may be only a fragment of its pathway.
The model names genes by KEGG entries, such as smua:SMUFR_0820. These are probably homologs, not this organism's own genes.

1. Hydroxymethylglutaryl-Coa Reductase (rxn37685_c), EC 1.1.1.88
   Mevalonic acid + 2 NAD + CoA <-> 2 NADH + 2 H+ + HMG-CoA  (cytosol)
   Genes: smua:SMUFR_0820

2. Protein-S Isoprenylcysteine O-Methyltransferase (rxn33099_c), EC 2.1.1.100
   Protein C-terminal S-farnesyl-L-cysteine + S-Adenosyl-L-methionine <-> Protein C-terminal S-farnesyl-L-cysteine methyl ester + S-Adenosyl-homocysteine  (cytosol)
   Genes: xtn:FD63_00170

3. (E)-4-hydroxy-3-methylbut-2-en-1-yl diphosphate reductase (rxn26481_c), EC 1.17.1.2
   1-Hydroxy-2-methyl-2-butenyl 4-diphosphate + NADH + H+ -> H2O + NAD + DMAPP  (cytosol)
   Genes: sth:STH1670

4. (2E,6E)-farnesyl diphosphate synthetase (rxn38135_c), EC 2.5.1.1
   DMAPP + Isopentenyldiphosphate -> PPi + H+ + Geranyldiphosphate  (cytosol)
   Genes: smu:SMU_582

5. (2E,6E)-farnesyl diphosphate synthase (rxn38104_c), EC 2.5.1.10
   Isopentenyldiphosphate + Geranyldiphosphate -> Farnesyldiphosphate + PPi + H+  (cytosol)
   Genes: smu:SMU_582

6. Trans,Trans-Farnesyl-Diphosphate:Isopentenyl-Diphosphate Farnesyltranstransferase (rxn38099_c), EC 2.5.1.29
   Isopentenyldiphosphate + Farnesyldiphosphate -> Geranylgeranyl diphosphate + PPi + H+  (cytosol)
   Genes: smu:SMU_582

7. Isopentenylpyrophosphate Isomerase (rxn19936_c), EC 5.3.3.2
   Isopentenyldiphosphate <-> DMAPP  (cytosol)
   Genes: smu:SMU_939

8. (E)-4-hydroxy-3-methylbut-2-en-1-yl diphosphate reductase (rxn19956_c), EC 1.17.1.2
   NADPH + H+ + 1-Hydroxy-2-methyl-2-butenyl 4-diphosphate -> H2O + NADP + Isopentenyldiphosphate  (cytosol)
   Genes: sth:STH1670

9. Di-Trans,Poly-Cis-Decaprenyl-Diphosphate:Isopentenyl-Diphosphate (rxn32376_c), EC 2.5.1.31
   trans,trans,cis-Geranylgeranyl diphosphate + 7 Isopentenyldiphosphate -> 7 PPi + 7 H+ + Bactoprenyl diphosphate  (cytosol)
   Genes: smu:SMU_1786

10. Cdp-Me Kinase (rxn27525_c), EC 2.7.1.148
   4--cytidine5-diphospho-2-C-methyl-D-erythritol + ATP <-> 2-phospho-4--cytidine5-diphospho-2-C-methyl-D-erythritol + ADP + H+  (cytosol)
   Genes: smu:SMU_1996

11. ATP:(R)-mevalonate 5-phosphotransferase (rxn01607_c), EC 2.7.1.36
   ATP + Mevalonic acid <-> 5-phosphomevalonate + ADP + H+  (cytosol)

12. Atp:(R)-5-Phosphomevalonate Phosphotransferase (rxn20592_c), EC 2.7.4.2
   5-phosphomevalonate + ATP + H+ <-> 5-diphosphomevalonate + ADP  (cytosol)
   Genes: smu:SMU_938

13. Atp:(R)-5-Diphosphomevalonate Carboxy-Lyase (Adding Atp; Isopentenyl-Diphosphate-Forming) (rxn00829_c), EC 4.1.1.33
   5-diphosphomevalonate + ATP -> Isopentenyldiphosphate + ADP + Phosphate + CO2  (cytosol)
   Genes: smua:SMUFR_0815

Genes: smu:SMU_938, smua:SMUFR_0820, xtn:FD63_00170, smu:SMU_582, smu:SMU_939, smu:SMU_1786, smua:SMUFR_0815, sth:STH1670, smu:SMU_1996